Cardiolipin Biosynthesis CL(11:0/11:0/15:0/24:0) (SMP0256948)

Organism: Mus musculus
Category: Metabolite Pathway / Metabolic

Description
Cardiolipin (CL) is an important component of the inner mitochondrial membrane where it constitutes about 20% of the total lipid composition. It is essential for the optimal function of numerous enzymes that are involved in mitochondrial energy metabolism (Wikipedia). Cardiolipin biosynthesis occurs mainly in the mitochondria, but there also exists an alternative synthesis route for CDP-diacylglycerol that takes place in the endoplasmic reticulum. This second route may supplement this pathway. All membrane-localized enzymes are coloured dark green in the image. First, dihydroxyacetone phosphate (or glycerone phosphate) from glycolysis is used by the cytosolic enzyme glycerol-3-phosphate dehydrogenase [NAD(+)] to synthesize sn-glycerol 3-phosphate. Second, the mitochondrial outer membrane enzyme glycerol-3-phosphate acyltransferase esterifies an acyl-group to the sn-1 position of sn-glycerol 3-phosphate to form 1-acyl-sn-glycerol 3-phosphate (lysophosphatidic acid or LPA). Third, the enzyme 1-acyl-sn-glycerol-3-phosphate acyltransferase converts LPA into phosphatidic acid (PA or 1,2-diacyl-sn-glycerol 3-phosphate) by esterifying an acyl-group to the sn-2 position of the glycerol backbone. PA is then transferred to the inner mitochondrial membrane to continue cardiolipin synthesis. Fourth, magnesium-dependent phosphatidate cytidylyltransferase catalyzes the conversion of PA into CDP-diacylglycerol. Fifth, CDP-diacylglycerol--glycerol-3-phosphate 3-phosphatidyltransferase synthesizes phosphatidylglycerophosphate (PGP). Sixth, phosphatidylglycerophosphatase and protein-tyrosine phosphatase dephosphorylates PGP to form phosphatidylglycerol (PG). Last, cardiolipin synthase catalyzes the synthesis of cardiolipin by transferring a phosphatidyl group from a second CDP-diacylglycerol to PG. It requires a divalent metal cation cofactor.

References
PMID 3027100, PMID 3755721, PMID 3015943, PMID 1721057, PMID 16682971, PMID 16141072